One subsystem of AGORA2 Streptococcus agalactiae GB00901, a genome-scale metabolic model of Streptococcus agalactiae GB00901, version 2.01: 18 reactions and 3 genes.

1. Hydrolysis of L-alanyl-L-aspartate, EC 3.4.11.23
   L-alanyl-L-aspartate + H2O <-> L-alanine + L-aspartate  (cytosol)
   Genes: (SAG0353_RS117345 or QOR44_RS04050) or SAG0353_RS121290

2. Hydrolysis of L-alanyl-L-glutamine, EC 3.4.11.23
   L-alanyl-L-glutamine + H2O <-> L-alanine + L-glutamine  (cytosol)
   Genes: (QOR44_RS04050 or SAG0353_RS117345) or SAG0353_RS121290

3. Hydrolysis of L-alanyl-L-glutamate, EC 3.4.11.23
   L-alanyl-L-glutamate + H2O <-> L-alanine + L-glutamate  (cytosol)
   Genes: (SAG0353_RS117345 or QOR44_RS04050) or SAG0353_RS121290

4. Hydrolysis of L-alanylglycine, EC 3.4.11.23
   L-alanylglycine + H2O <-> L-alanine + Glycine  (cytosol)
   Genes: (QOR44_RS04050 or SAG0353_RS117345) or SAG0353_RS121290

5. Hydrolysis of L-alanyl-L-histidine, EC 3.4.11.23
   L-alanyl-L-histidine + H2O <-> L-alanine + L-histidine  (cytosol)
   Genes: (QOR44_RS04050 or SAG0353_RS117345) or SAG0353_RS121290

6. Hydrolysis of L-alanyl-L-leucine, EC 3.4.11.23
   L-alanyl-L-leucine + H2O <-> L-alanine + L-leucine  (cytosol)
   Genes: (QOR44_RS04050 or SAG0353_RS117345) or SAG0353_RS121290

7. Hydrolysis of L-alanyl-L-threonine, EC 3.4.11.23
   L-alanyl-L-threonine + H2O <-> L-alanine + L-threonine  (cytosol)
   Genes: (SAG0353_RS117345 or QOR44_RS04050) or SAG0353_RS121290

8. Hydrolysis of L-methionyl-L-alanine, EC 3.4.11.23
   H2O + L-methionyl-L-alanine <-> L-alanine + L-methionine  (cytosol)
   Genes: (SAG0353_RS117345 or QOR44_RS04050) or SAG0353_RS121290

9. Hydrolysis of Glycyl-L-methionine, EC 3.4.11.23
   Glycyl-L-methionine + H2O <-> Glycine + L-methionine  (cytosol)
   Genes: (QOR44_RS04050 or SAG0353_RS117345) or SAG0353_RS121290

10. Hydrolysis of Glycyl-L-asparagine, EC 3.4.11.23
   Glycyl-L-asparagine + H2O <-> L-asparagine + Glycine  (cytosol)
   Genes: (SAG0353_RS117345 or QOR44_RS04050) or SAG0353_RS121290

11. Hydrolysis of Glycyl-L-aspartate, EC 3.4.11.23
   Glycyl-L-aspartate + H2O <-> L-aspartate + Glycine  (cytosol)
   Genes: (QOR44_RS04050 or SAG0353_RS117345) or SAG0353_RS121290

12. Hydrolysis of Glycyl-L-glutamine, EC 3.4.11.23
   Glycyl-L-glutamine + H2O <-> L-glutamine + Glycine  (cytosol)
   Genes: (QOR44_RS04050 or SAG0353_RS117345) or SAG0353_RS121290

13. Hydrolysis of Glycyl-L-glutamate, EC 3.4.11.23
   Glycyl-L-glutamate + H2O <-> L-glutamate + Glycine  (cytosol)
   Genes: (QOR44_RS04050 or SAG0353_RS117345) or SAG0353_RS121290

14. Hydrolysis of Glycylleucine, EC 3.4.11.2
   Glycylleucine + H2O <-> Glycine + L-leucine  (cytosol)
   Genes: (SAG0353_RS117345 or QOR44_RS04050) or SAG0353_RS121290

15. Hydrolysis of Glycylphenylalanine, EC 3.4.11.2
   Glycylphenylalanine + H2O <-> Glycine + L-phenylalanine  (cytosol)
   Genes: (QOR44_RS04050 or SAG0353_RS117345) or SAG0353_RS121290

16. Hydrolysis of Prolylglycine, EC 3.4.13.18
   Glycylproline + H2O <-> Glycine + L-proline  (cytosol)
   Genes: (SAG0353_RS117345 or QOR44_RS04050) or SAG0353_RS121290

17. Hydrolysis of Glycyl-L-tyrosine, EC 3.4.11.23
   Glycyl-L-tyrosine + H2O <-> Glycine + L-tyrosine  (cytosol)
   Genes: (QOR44_RS04050 or SAG0353_RS117345) or SAG0353_RS121290

18. Gly-Cys aminopeptidase
   Gly-Cys + H2O -> L-cysteine + Glycine  (cytosol)
   Genes: (SAG0353_RS117345 or QOR44_RS04050) or SAG0353_RS121290

Genes: SAG0353_RS117345, QOR44_RS04050, SAG0353_RS121290

Subsystem: Peptide metabolism